Metabolic pathways - Klebsiella sp. MPUS7 (part 8 of 8)
KEGG pathway klp01100
Organism: Klebsiella sp. MPUS7 (Prokaryotes > Bacteria > Enterobacteria > Klebsiella)
Genes are placed on KEGG's reference pathway by orthology. The organism may not use every step.
Only part of this genome's gene assignments is listed here.

## Further reactions
L-Fuculose <=> L-Fuculose 1-phosphate. ATP + L-Fuculose <=> ADP + L-Fuculose 1-phosphate (R03241, EC 2.7.1.51). Catalysed by L-fuculokinase: fucK (GUC22_04905).
L-Fuculose 1-phosphate <=> Glycerone phosphate. L-Fuculose 1-phosphate <=> Glycerone phosphate + (S)-Lactaldehyde (R02262, EC 4.1.2.17). Catalysed by L-fuculose-phosphate aldolase: fucA.
(R,R)-Tartaric acid <=> Oxaloacetate. (R,R)-Tartaric acid <=> Oxaloacetate + H2O (R00339, EC 4.2.1.32). Catalysed by L(+)-tartrate dehydratase alpha subunit: ttdA (GUC22_02510); L(+)-tartrate dehydratase beta subunit: ttdB (GUC22_02515).
4-Hydroxy-2-oxoglutarate <=> Glyoxylate. 4-Hydroxy-2-oxoglutarate <=> Pyruvate + Glyoxylate (R00470, EC 4.1.3.42). Catalysed by 2-dehydro-3-deoxyphosphogluconate aldolase / (4S)-4-hydroxy-2-oxoglutarate aldolase: eda.
L-Asparagine <=> L-Aspartate. ATP + L-Aspartate + Ammonia <=> AMP + Diphosphate + L-Asparagine (R00483, EC 6.3.1.1). Catalysed by aspartate--ammonia ligase: asnA (GUC22_27020).
L-Asparagine <=> L-Aspartate. L-Asparagine + H2O <=> L-Aspartate + Ammonia (R00485, EC 3.5.1.1). Catalysed by L-asparaginase / beta-aspartyl-peptidase: iaaA (GUC22_18185).
L-Asparagine <=> L-Aspartate. ATP + L-Aspartate + L-Glutamine + H2O <=> AMP + Diphosphate + L-Asparagine + L-Glutamate (R00578, EC 6.3.5.4). Catalysed by asparagine synthase (glutamine-hydrolysing): GUC22_19115.
ITP <=> IDP. ITP + H2O <=> IDP + Orthophosphate (R00719, EC 3.6.1.73). Catalysed by inosine/xanthosine triphosphatase: yjjX (GUC22_23125).
ITP <=> IMP. ITP + H2O <=> IMP + Diphosphate (R00720, EC 3.6.1.66, 3.6.1.8). Catalysed by nucleoside triphosphate diphosphatase: mazG.
Ethanol <=> Acetaldehyde. Ethanol + NAD+ <=> Acetaldehyde + NADH + H+ (R00754, EC 1.1.1.1). Catalysed by alcohol dehydrogenase: eutG (GUC22_06845); acetaldehyde dehydrogenase / alcohol dehydrogenase: adhE; alcohol dehydrogenase, propanol-preferring: adhP.
Maltose 6'-phosphate <=> D-Glucose 6-phosphate. H2O + Maltose 6'-phosphate <=> D-Glucose + D-Glucose 6-phosphate (R00838, EC 3.2.1.122). Catalysed by maltose-6'-phosphate glucosidase: GUC22_08930.
D-Ribose <=> D-Ribose 5-phosphate. ATP + D-Ribose <=> ADP + D-Ribose 5-phosphate (R01051, EC 2.7.1.15). Catalysed by ribokinase: GUC22_26665.
ADP-ribose <=> D-Ribose 5-phosphate. ADP-ribose + H2O <=> AMP + D-Ribose 5-phosphate (R01054, EC 3.6.1.-). Catalysed by ADP compounds hydrolase: nudE (GUC22_01825).
Butanal <=> Butanoyl-CoA. Butanal + CoA + NAD+ <=> Butanoyl-CoA + NADH + H+ (R01172, EC 1.2.1.10). Catalysed by acetaldehyde dehydrogenase / alcohol dehydrogenase: adhE; acetaldehyde dehydrogenase: GUC22_10960.
Acyl-[acyl-carrier protein] <=> trans-2,3-Dehydroacyl-[acyl-carrier protein]. Acyl-[acyl-carrier protein] + NADP+ <=> trans-2,3-Dehydroacyl-[acyl-carrier protein] + NADPH + H+ (R01404, EC 1.3.1.10). Catalysed by enoyl-[acyl-carrier protein] reductase I: fabI.
5-Methylcytosine <=> Thymine. 5-Methylcytosine + H2O <=> Thymine + Ammonia (R01411, EC 3.5.4.1). Catalysed by cytosine/creatinine deaminase: codA.
D-Xylose <=> D-Xylulose (R01432, EC 5.3.1.5). Catalysed by xylose isomerase: xylA.
Cob(I)alamin <=> Cobamide coenzyme. ATP + Cob(I)alamin <=> Triphosphate + Cobamide coenzyme (R01492, EC 2.5.1.154, 2.5.1.17). Catalysed by ethanolamine utilization cobalamin adenosyltransferase: eutT (GUC22_06815); cob(I)alamin adenosyltransferase: cobO.
Deoxycytidine <=> dCMP. dCMP + H2O <=> Deoxycytidine + Orthophosphate (R01664, EC 3.1.3.5). Catalysed by 5'/3'-nucleotidase: surE; 5'-nucleotidase / UDP-sugar diphosphatase: ushA.
Pyridoxal <=> Pyridoxamine. Pyridoxamine + H2O + Oxygen <=> Pyridoxal + Ammonia + Hydrogen peroxide (R01710, EC 1.4.3.5). Catalysed by pyridoxamine 5'-phosphate oxidase: pdxH.
Pyridoxal <=> Pyridoxine. Pyridoxine + Oxygen <=> Pyridoxal + Hydrogen peroxide (R01711, EC 1.4.3.5). Catalysed by pyridoxamine 5'-phosphate oxidase: pdxH.
2-Keto-D-gluconic acid <=> D-Gluconic acid. D-Gluconic acid + NADP+ <=> 2-Keto-D-gluconic acid + NADPH + H+ (R01739, EC 1.1.1.215). Catalysed by glyoxylate/hydroxypyruvate/2-ketogluconate reductase: ghrB.
O-Acetyl-L-homoserine <=> L-Homoserine. Acetyl-CoA + L-Homoserine <=> CoA + O-Acetyl-L-homoserine (R01776, EC 2.3.1.31). Catalysed by homoserine O-succinyltransferase/O-acetyltransferase: metA.
O-Acetyl-L-homoserine <=> L-Homocysteine. O-Acetyl-L-homoserine + Thiosulfate + Thioredoxin + H+ <=> L-Homocysteine + Sulfite + Thioredoxin disulfide + Acetate (R02026). Catalysed by cystathionine gamma-synthase: metB.
Mannitol <=> D-Mannitol 1-phosphate. D-Mannitol 1-phosphate + H2O <=> Mannitol + Orthophosphate (R02167, EC 3.1.3.22). Catalysed by mannitol-1-/sugar-/sorbitol-6-phosphatase: GUC22_07405.
D-Mannitol 1-phosphate <=> D-Fructose 6-phosphate. D-Mannitol 1-phosphate + NAD+ <=> D-Fructose 6-phosphate + NADH + H+ (R00758, EC 1.1.1.17). Catalysed by mannitol-1-phosphate 5-dehydrogenase: mtlD (GUC22_00820).
Propane-1,2-diol <=> (S)-Lactaldehyde. Propane-1,2-diol + NAD+ <=> (S)-Lactaldehyde + NADH + H+ (R02257, EC 1.1.1.77). Catalysed by lactaldehyde reductase: fucO.
(S)-Lactaldehyde <=> (S)-Lactate. (S)-Lactaldehyde + NAD+ + H2O <=> (S)-Lactate + NADH + H+ (R01446, EC 1.2.1.22). Catalysed by lactaldehyde dehydrogenase / glycolaldehyde dehydrogenase: aldA.
Arachidonate <=> Phosphatidylcholine. Phosphatidylcholine + H2O <=> 1-Acyl-sn-glycero-3-phosphocholine + Arachidonate (R01317, EC 3.1.1.4). Catalysed by phospholipase A1/A2: pldA.
Nicotinamide-beta-riboside <=> Nicotinamide. Nicotinamide-beta-riboside + Orthophosphate <=> Nicotinamide + alpha-D-Ribose 1-phosphate (R02294, EC 2.4.2.1). Catalysed by purine-nucleoside phosphorylase: deoD.
Nicotinamide-beta-riboside <=> Nicotinamide D-ribonucleotide. Nicotinamide D-ribonucleotide + H2O <=> Nicotinamide-beta-riboside + Orthophosphate (R02323, EC 3.1.3.5). Catalysed by 5'/3'-nucleotidase: surE; 5'-nucleotidase / UDP-sugar diphosphatase: ushA.
Nicotinamide D-ribonucleotide <=> NAD+. NAD+ + H2O <=> AMP + Nicotinamide D-ribonucleotide (R00103, EC 3.6.1.22, 3.6.1.9). Catalysed by NAD+ diphosphatase: nudC; nucleoside triphosphate diphosphatase: mazG.
Nicotinamide D-ribonucleotide <=> NAD+. ATP + Nicotinamide D-ribonucleotide <=> Diphosphate + NAD+ (R00137, EC 2.7.7.1, 2.7.7.18). Catalysed by nicotinate-nucleotide adenylyltransferase: nadD; HTH-type transcriptional regulator, transcriptional repressor of NAD biosynthesis genes: nadR.
Nicotinamide D-ribonucleotide <=> Nicotinate D-ribonucleotide. Nicotinamide D-ribonucleotide + H2O <=> Nicotinate D-ribonucleotide + Ammonia (R02322, EC 3.5.1.42). Catalysed by nicotinamide-nucleotide amidase: pncC (GUC22_05745).
Nicotinamide-beta-riboside <=> Nicotinamide D-ribonucleotide. ATP + Nicotinamide-beta-riboside <=> ADP + Nicotinamide D-ribonucleotide (R02324, EC 2.7.1.22). Catalysed by HTH-type transcriptional regulator, transcriptional repressor of NAD biosynthesis genes: nadR.
Propane-1,2-diol <=> Propanal. Propane-1,2-diol <=> Propanal + H2O (R02376, EC 4.2.1.28). Catalysed by propanediol dehydratase large subunit: pduC (GUC22_04720); propanediol dehydratase medium subunit: pduD (GUC22_04715); propanediol dehydratase small subunit: pduE (GUC22_04710).
Propane-1-ol <=> Propanal. Propane-1-ol + NAD+ <=> Propanal + NADH + H+ (R02377, EC 1.1.1.202). Catalysed by 1-propanol dehydrogenase: pduQ (GUC22_04660).
L-Rhamnose <=> L-Rhamnulose (R02437, EC 5.3.1.14). Catalysed by L-rhamnose isomerase: rhaA (GUC22_26570).
L-Rhamnulose <=> L-Rhamnulose 1-phosphate. ATP + L-Rhamnulose <=> ADP + L-Rhamnulose 1-phosphate (R03014, EC 2.7.1.5). Catalysed by rhamnulokinase: rhaB.
L-Rhamnulose 1-phosphate <=> Glycerone phosphate. L-Rhamnulose 1-phosphate <=> Glycerone phosphate + (S)-Lactaldehyde (R02263, EC 4.1.2.19). Catalysed by rhamnulose-1-phosphate aldolase: rhaD.
L-Rhamnonate <=> 2-Dehydro-3-deoxy-L-rhamnonate. L-Rhamnonate <=> 2-Dehydro-3-deoxy-L-rhamnonate + H2O (R03774, EC 4.2.1.90). Catalysed by L-rhamnonate dehydratase: rhmD (GUC22_07630).
Deoxycytidine <=> Deoxyuridine. Deoxycytidine + H2O <=> Deoxyuridine + Ammonia (R02485, EC 3.5.4.5). Catalysed by cytidine deaminase: cdd.
Deoxyuridine <=> dUMP. ATP + Deoxyuridine <=> ADP + dUMP (R02099, EC 2.7.1.21). Catalysed by thymidine kinase: GUC22_10620.
Deoxyuridine <=> dUMP. dUMP + H2O <=> Deoxyuridine + Orthophosphate (R02102, EC 3.1.3.5). Catalysed by 5'/3'-nucleotidase: surE; 5'-nucleotidase / UDP-sugar diphosphatase: ushA.
Deoxyuridine <=> Uracil. Deoxyuridine + Orthophosphate <=> Uracil + 2-Deoxy-D-ribose 1-phosphate (R02484, EC 2.4.2.3, 2.4.2.4, 2.4.2.1). Catalysed by uridine phosphorylase: GUC22_26210; thymidine phosphorylase: deoA; purine-nucleoside phosphorylase: deoD.
2-Deoxy-D-ribose 1-phosphate <=> 2-Deoxy-D-ribose 5-phosphate (R02749, EC 5.4.2.7). Catalysed by phosphopentomutase: deoB.
2-Deoxy-D-ribose 5-phosphate <=> D-Glyceraldehyde 3-phosphate. 2-Deoxy-D-ribose 5-phosphate <=> D-Glyceraldehyde 3-phosphate + Acetaldehyde (R01066, EC 4.1.2.4). Catalysed by deoxyribose-phosphate aldolase: deoC (GUC22_04185), deoC (GUC22_23185).
2-Deoxy-D-ribose 5-phosphate <=> Deoxyribose. 2-Deoxy-D-ribose 5-phosphate + ADP <=> Deoxyribose + ATP (R02750, EC 2.7.1.15). Catalysed by ribokinase: GUC22_26665.
3-Oxoacyl-[acyl-carrier protein] <=> (3R)-3-Hydroxyacyl-[acyl-carrier protein]. (3R)-3-Hydroxyacyl-[acyl-carrier protein] + NADP+ <=> 3-Oxoacyl-[acyl-carrier protein] + NADPH + H+ (R02767, EC 1.1.1.100). Catalysed by 3-oxoacyl-[acyl-carrier protein] reductase: GUC22_12640.
(3R)-3-Hydroxyacyl-[acyl-carrier protein] <=> trans-2,3-Dehydroacyl-[acyl-carrier protein]. (3R)-3-Hydroxyacyl-[acyl-carrier protein] <=> trans-2,3-Dehydroacyl-[acyl-carrier protein] + H2O (R10208, EC 4.2.1.59). Catalysed by 3-hydroxyacyl-[acyl-carrier protein] dehydratase / trans-2-decenoyl-[acyl-carrier protein] isomerase: fabA; 3-hydroxyacyl-[acyl-carrier-protein] dehydratase: fabZ.
UDP-N-acetylmuramoyl-L-alanine <=> UDP-N-acetylmuramoyl-L-alanyl-D-glutamate. ATP + UDP-N-acetylmuramoyl-L-alanine + D-Glutamate <=> ADP + Orthophosphate + UDP-N-acetylmuramoyl-L-alanyl-D-glutamate (R02783, EC 6.3.2.9). Catalysed by UDP-N-acetylmuramoylalanine--D-glutamate ligase: murD (GUC22_22560).
UDP-N-acetylmuramoyl-L-alanyl-gamma-D-glutamyl-L-lysine <=> UDPMurNAc(oyl-L-Ala-D-gamma-Glu-L-Lys-D-Ala-D-Ala). ATP + UDP-N-acetylmuramoyl-L-alanyl-gamma-D-glutamyl-L-lysine + D-Alanyl-D-alanine <=> ADP + Orthophosphate + UDPMurNAc(oyl-L-Ala-D-gamma-Glu-L-Lys-D-Ala-D-Ala) (R04573, EC 6.3.2.10). Catalysed by UDP-N-acetylmuramoyl-tripeptide--D-alanyl-D-alanine ligase: murF.
UDPMurNAc(oyl-L-Ala-D-gamma-Glu-L-Lys-D-Ala-D-Ala) <=> MurAc(oyl-L-Ala-D-gamma-Glu-L-Lys-D-Ala-D-Ala)-diphospho-undecaprenol. UDPMurNAc(oyl-L-Ala-D-gamma-Glu-L-Lys-D-Ala-D-Ala) + di-trans,poly-cis-Undecaprenyl phosphate <=> UMP + MurAc(oyl-L-Ala-D-gamma-Glu-L-Lys-D-Ala-D-Ala)-diphospho-undecaprenol (R05629, EC 2.7.8.13). Catalysed by phospho-N-acetylmuramoyl-pentapeptide-transferase: mraY.
MurAc(oyl-L-Ala-D-gamma-Glu-L-Lys-D-Ala-D-Ala)-diphospho-undecaprenol <=> Undecaprenyl-diphospho-N-acetylmuramoyl-(N-acetylglucosamine)-L-alanyl-gamma-D-glutamyl-L-lysyl-D-alanyl-D-alanine. MurAc(oyl-L-Ala-D-gamma-Glu-L-Lys-D-Ala-D-Ala)-diphospho-undecaprenol + UDP-N-acetyl-alpha-D-glucosamine <=> Undecaprenyl-diphospho-N-acetylmuramoyl-(N-acetylglucosamine)-L-alanyl-gamma-D-glutamyl-L-lysyl-D-alanyl-D-alanine + UDP (R05662, EC 2.4.1.227). Catalysed by UDP-N-acetylglucosamine--N-acetylmuramyl-(pentapeptide) pyrophosphoryl-undecaprenol N-acetylglucosamine transferase: murG.
L-Sorbose <=> Sorbose 1-phosphate. Protein N(pi)-phospho-L-histidine + L-Sorbose <=> Protein histidine + Sorbose 1-phosphate (R04076, EC 2.7.1.206). Catalysed by sorbose PTS system EIIA component: GUC22_25515.
Pantetheine <=> Pantetheine 4'-phosphate. ATP + Pantetheine <=> ADP + Pantetheine 4'-phosphate (R02971, EC 2.7.1.33). Catalysed by type I pantothenate kinase: coaA.
UDP-N-acetylmuramoyl-L-alanine <=> UDP-N-acetylmuramate. ATP + UDP-N-acetylmuramate + L-Alanine <=> ADP + Orthophosphate + UDP-N-acetylmuramoyl-L-alanine (R03193, EC 6.3.2.8). Catalysed by UDP-N-acetylmuramate--alanine ligase: murC (GUC22_22545).
O-Acetyl-L-homoserine <=> L-Cystathionine. O-Acetyl-L-homoserine + L-Cysteine <=> L-Cystathionine + Acetate (R03217, EC 2.5.1.48). Catalysed by cystathionine gamma-synthase: metB.
2-Carboxy-2,5-dihydro-5-oxofuran-2-acetate <=> 3-Carboxy-cis,cis-muconate (R03307, EC 5.5.1.2). Catalysed by 3-carboxy-cis,cis-muconate cycloisomerase: GUC22_11785.
3-Carboxy-cis,cis-muconate <=> 3,4-Dihydroxybenzoate. 3,4-Dihydroxybenzoate + Oxygen <=> 3-Carboxy-cis,cis-muconate (R01631, EC 1.13.11.3). Catalysed by protocatechuate 3,4-dioxygenase, alpha subunit: pcaG (GUC22_14065); protocatechuate 3,4-dioxygenase, beta subunit: pcaH (GUC22_14060).
3-(2,3-Dihydroxyphenyl)propanoate <=> 2-Hydroxy-6-oxonona-2,4-diene-1,9-dioate. 3-(2,3-Dihydroxyphenyl)propanoate + Oxygen <=> 2-Hydroxy-6-oxonona-2,4-diene-1,9-dioate (R04376, EC 1.13.11.16). Catalysed by 2,3-dihydroxyphenylpropionate 1,2-dioxygenase: mhpB.
3'-AMP <=> Adenosine. 3'-AMP + H2O <=> Adenosine + Orthophosphate (R01562, EC 3.1.3.6). Catalysed by 5'/3'-nucleotidase: surE.
3'-UMP <=> Uridine. 3'-UMP + H2O <=> Uridine + Orthophosphate (R01877, EC 3.1.3.6). Catalysed by 5'/3'-nucleotidase: surE.
Carbamate <=> Carbamoyl phosphate. ATP + Carbamate <=> ADP + Carbamoyl phosphate (R01395, EC 6.3.5.5). Catalysed by carbamoyl-phosphate synthase large subunit: carB; carbamoyl-phosphate synthase small subunit: carA.
D-Allose <=> D-Allose 6-phosphate. ATP + D-Allose <=> ADP + D-Allose 6-phosphate (R03576, EC 2.7.1.55). Catalysed by allose kinase: alsK (GUC22_25125).
D-Allose 6-phosphate <=> D-Allulose 6-phosphate (R09030, EC 5.3.1.6). Catalysed by ribose 5-phosphate isomerase B: rpiB.
L-Selenocysteine <=> L-Alanine + Hydrogen selenide. L-Selenocysteine + Reduced acceptor <=> Hydrogen selenide + L-Alanine + Acceptor (R03599, EC 4.4.1.16). Catalysed by cysteine desulfurase / selenocysteine lyase: sufS (GUC22_10885).
Hydrogen selenide <=> Selenophosphoric acid. ATP + Hydrogen selenide + H2O <=> AMP + Selenophosphoric acid + Orthophosphate (R03595, EC 2.7.9.3). Catalysed by selenide, water dikinase: selD (GUC22_15450).
Linoleate <=> Phosphatidylcholine. Phosphatidylcholine + H2O <=> 1-Acyl-sn-glycero-3-phosphocholine + Linoleate (R07064, EC 3.1.1.4). Catalysed by phospholipase A1/A2: pldA.
Glutaminyl-tRNA <=> L-Glutamine. ATP + L-Glutamine + tRNA(Gln) <=> AMP + Diphosphate + Glutaminyl-tRNA (R03652, EC 6.1.1.18). Catalysed by glutaminyl-tRNA synthetase: glnS (GUC22_19085).
Aminoacetone <=> Methylglyoxal. Aminoacetone + H2O + Oxygen <=> Methylglyoxal + Ammonia + Hydrogen peroxide (R02529, EC 1.4.3.21). Catalysed by primary-amine oxidase: tynA.
Phylloquinone <=> Phylloquinol. Phylloquinone + NADH + H+ <=> Phylloquinol + NAD+ (R03816, EC 1.6.5.2). Catalysed by NAD(P)H dehydrogenase (quinone): wrbA.
3'-CMP <=> Cytidine. 3'-CMP + H2O <=> Cytidine + Orthophosphate (R02370, EC 3.1.3.6). Catalysed by 5'/3'-nucleotidase: surE.
3-Hydroxyisovaleryl-CoA <=> 3-Methylcrotonyl-CoA. 3-Hydroxyisovaleryl-CoA <=> 3-Methylcrotonyl-CoA + H2O (R04137, EC 4.2.1.17). Catalysed by 3-hydroxyacyl-CoA dehydrogenase / enoyl-CoA hydratase / 3-hydroxybutyryl-CoA epimerase: fadJ; 3-hydroxyacyl-CoA dehydrogenase / enoyl-CoA hydratase / 3-hydroxybutyryl-CoA epimerase / enoyl-CoA isomerase: fadB.
alpha-D-Galactosyl-(1->4)-beta-D-galactosyl-(1->4)-beta-D-glucosyl-(1<->1)-ceramide <=> Lactosylceramide. alpha-D-Galactosyl-(1->4)-beta-D-galactosyl-(1->4)-beta-D-glucosyl-(1<->1)-ceramide + H2O <=> D-Galactose + Lactosylceramide (R03618, EC 3.2.1.22). Catalysed by alpha-galactosidase: melA.
(2S,3S)-3-Hydroxy-2-methylbutanoyl-CoA <=> 2-Methylacetoacetyl-CoA. (2S,3S)-3-Hydroxy-2-methylbutanoyl-CoA + NAD+ <=> 2-Methylacetoacetyl-CoA + NADH + H+ (R04203, EC 1.1.1.35). Catalysed by 3-hydroxyacyl-CoA dehydrogenase / enoyl-CoA hydratase / 3-hydroxybutyryl-CoA epimerase: fadJ; 3-hydroxyacyl-CoA dehydrogenase / enoyl-CoA hydratase / 3-hydroxybutyryl-CoA epimerase / enoyl-CoA isomerase: fadB.
(2S,3S)-3-Hydroxy-2-methylbutanoyl-CoA <=> 2-Methylbut-2-enoyl-CoA. (2S,3S)-3-Hydroxy-2-methylbutanoyl-CoA <=> 2-Methylbut-2-enoyl-CoA + H2O (R04204, EC 4.2.1.17). Catalysed by 3-hydroxyacyl-CoA dehydrogenase / enoyl-CoA hydratase / 3-hydroxybutyryl-CoA epimerase: fadJ; 3-hydroxyacyl-CoA dehydrogenase / enoyl-CoA hydratase / 3-hydroxybutyryl-CoA epimerase / enoyl-CoA isomerase: fadB.
L-Selenocysteine <=> L-Selenocystathionine. O-Phosphorylhomoserine + L-Selenocysteine <=> L-Selenocystathionine + Orthophosphate (R04944, EC 2.5.1.48). Catalysed by cystathionine gamma-synthase: metB.
L-Selenocystathionine <=> Selenohomocysteine. L-Selenocystathionine + H2O <=> Selenohomocysteine + Ammonia + Pyruvate (R04941, EC 4.4.1.13). Catalysed by cysteine-S-conjugate beta-lyase: metC; cysteine-S-conjugate beta-lyase: GUC22_11630.
Selenohomocysteine <=> L-Selenomethionine. Selenohomocysteine + 5-Methyltetrahydropteroyltri-L-glutamate <=> L-Selenomethionine + Tetrahydropteroyltri-L-glutamate (R09365, EC 2.1.1.13). Catalysed by 5-methyltetrahydrofolate--homocysteine methyltransferase: metH.
L-Selenomethionine <=> Selenomethionyl-tRNA(Met). ATP + L-Selenomethionine + tRNA(Met) <=> AMP + Diphosphate + Selenomethionyl-tRNA(Met) (R04773, EC 6.1.1.10). Catalysed by methionyl-tRNA synthetase: metG (GUC22_08180).
L-Selenocysteine <=> L-Selenocystathionine. O-Succinyl-L-homoserine + L-Selenocysteine <=> L-Selenocystathionine + Succinate (R04946, EC 2.5.1.48). Catalysed by cystathionine gamma-synthase: metB.
Guanosine 3'-phosphate <=> Guanosine. Guanosine 3'-phosphate + H2O <=> Guanosine + Orthophosphate (R02148, EC 3.1.3.6). Catalysed by 5'/3'-nucleotidase: surE.
trans-3-Chloroallyl aldehyde <=> trans-3-Chloro-2-propene-1-ol. trans-3-Chloro-2-propene-1-ol + NAD+ <=> trans-3-Chloroallyl aldehyde + NADH + H+ (R05233, EC 1.1.1.1). Catalysed by acetaldehyde dehydrogenase / alcohol dehydrogenase: adhE; alcohol dehydrogenase, propanol-preferring: adhP.
cis-3-Chloroallyl aldehyde <=> cis-3-Chloro-2-propene-1-ol. cis-3-Chloro-2-propene-1-ol + NAD+ <=> cis-3-Chloroallyl aldehyde + NADH + H+ (R05234, EC 1.1.1.1). Catalysed by acetaldehyde dehydrogenase / alcohol dehydrogenase: adhE; alcohol dehydrogenase, propanol-preferring: adhP.
D-Galactarate <=> 5-Dehydro-4-deoxy-D-glucarate. D-Galactarate <=> 5-Dehydro-4-deoxy-D-glucarate + H2O (R05608, EC 4.2.1.42). Catalysed by galactarate dehydratase: garD (GUC22_03050).
D-Sorbitol <=> Sorbitol 6-phosphate. Protein N(pi)-phospho-L-histidine + D-Sorbitol <=> Protein histidine + Sorbitol 6-phosphate (R05820, EC 2.7.1.198). Catalysed by glucitol/sorbitol PTS system EIIA component: srlB (GUC22_05710); glucitol/sorbitol PTS system EIIB component: srlE (GUC22_05715); glucitol/sorbitol PTS system EIIC component: srlA (GUC22_05720).
L-Allothreonine <=> Glycine. L-Allothreonine <=> Glycine + Acetaldehyde (R06171, EC 4.1.2.48). Catalysed by threonine aldolase: ltaE.
1-(1-Alkenyl)-sn-glycero-3-phosphoethanolamine <=> O-1-Alk-1-enyl-2-acyl-sn-glycero-3-phosphoethanolamine. O-1-Alk-1-enyl-2-acyl-sn-glycero-3-phosphoethanolamine + H2O <=> 1-(1-Alkenyl)-sn-glycero-3-phosphoethanolamine + Carboxylate (R07379, EC 3.1.1.4). Catalysed by phospholipase A1/A2: pldA.
(R)-Lipoate <=> Lipoyl-AMP. ATP + (R)-Lipoate <=> Diphosphate + Lipoyl-AMP (R07770, EC 6.3.1.20). Catalysed by lipoate---protein ligase: lplA.
2-Fluorobenzoate <=> 2-Fluorocyclohexadiene-cis,cis-1,2-diol-1-carboxylate. 2-Fluorobenzoate + NADH + H+ + Oxygen <=> 2-Fluorocyclohexadiene-cis,cis-1,2-diol-1-carboxylate + NAD+ (R08100, EC 1.14.12.10). Catalysed by benzoate/toluate 1,2-dioxygenase subunit beta: benB.
3-Fluorobenzoate <=> 5-Fluorocyclohexadiene-cis,cis-1,2-diol-1-carboxylate. 3-Fluorobenzoate + NADH + H+ + Oxygen <=> 5-Fluorocyclohexadiene-cis,cis-1,2-diol-1-carboxylate + NAD+ (R08109, EC 1.14.12.10). Catalysed by benzoate/toluate 1,2-dioxygenase subunit beta: benB.
5-Fluorocyclohexadiene-cis,cis-1,2-diol-1-carboxylate <=> 4-Fluorocatechol. 5-Fluorocyclohexadiene-cis,cis-1,2-diol-1-carboxylate + NAD+ <=> 4-Fluorocatechol + NADH + CO2 + H+ (R08112, EC 1.3.1.25). Catalysed by dihydroxycyclohexadiene carboxylate dehydrogenase: GUC22_13625.
4-Fluorocatechol <=> 3-Fluoro-cis,cis-muconate. 4-Fluorocatechol + Oxygen <=> 3-Fluoro-cis,cis-muconate (R08115, EC 1.13.11.1). Catalysed by catechol 1,2-dioxygenase: catA.
4-Fluorobenzoate <=> 4-Fluorocyclohexadiene-cis,cis-1,2-diol-1-carboxylate. 4-Fluorobenzoate + NADH + H+ + Oxygen <=> 4-Fluorocyclohexadiene-cis,cis-1,2-diol-1-carboxylate + NAD+ (R08110, EC 1.14.12.10). Catalysed by benzoate/toluate 1,2-dioxygenase subunit beta: benB.
4-Fluorocyclohexadiene-cis,cis-1,2-diol-1-carboxylate <=> 4-Fluorocatechol. 4-Fluorocyclohexadiene-cis,cis-1,2-diol-1-carboxylate + NAD+ <=> 4-Fluorocatechol + NADH + CO2 + H+ (R08113, EC 1.3.1.25). Catalysed by dihydroxycyclohexadiene carboxylate dehydrogenase: GUC22_13625.
L-Allothreonine <=> L-2-Amino-3-oxobutanoic acid. L-Allothreonine + NADP+ <=> L-2-Amino-3-oxobutanoic acid + NADPH + H+ (R10851, EC 1.1.1.381). Catalysed by 3-hydroxy acid dehydrogenase / malonic semialdehyde reductase: ydfG.
(S)-2-Aminobutanoate <=> gamma-L-Glutamyl-L-2-aminobutyrate. ATP + L-Glutamate + (S)-2-Aminobutanoate <=> ADP + Orthophosphate + gamma-L-Glutamyl-L-2-aminobutyrate (R10993, EC 6.3.2.2). Catalysed by glutamate---cysteine ligase: gshA.
gamma-L-Glutamyl-L-2-aminobutyrate <=> Ophthalmate. ATP + gamma-L-Glutamyl-L-2-aminobutyrate + Glycine <=> ADP + Orthophosphate + Ophthalmate (R10994, EC 6.3.2.3). Catalysed by glutathione synthase: gshB.
(R)-Lipoate <=> Enzyme N6-(lipoyl)lysine. ATP + (R)-Lipoate + [Lipoyl-carrier protein]-L-lysine <=> Protein N6-(lipoyl)lysine + AMP + Diphosphate (R11143, EC 6.3.1.20). Catalysed by lipoate---protein ligase: lplA.
Oxamate <=> Oxalate. Oxamate + H2O <=> Oxalate + Ammonia (R11617, EC 3.5.1.126). Catalysed by oxamate amidohydrolase: hpxW (GUC22_16715).
H. pylori KDO2-lipid IVA <=> Stearoyl-KDO2-lipid IVA. Octadecanoyl-[acyl-carrier protein] + H. pylori KDO2-lipid IVA <=> Stearoyl-KDO2-lipid IVA + Acyl-carrier protein (R12193, EC 2.3.1.-). Catalysed by Kdo2-lipid IVA lauroyltransferase/acyltransferase: lpxL.
Acyl-[acyl-carrier protein] <=> Acyl phosphate. Acyl-[acyl-carrier protein] + Orthophosphate <=> Acyl phosphate + Acyl-carrier protein (R12240, EC 2.3.1.274). Catalysed by phosphate acyltransferase: plsX (GUC22_16210).
(R)-Lipoate <=> Lipoylprotein. ATP + (R)-Lipoate + Glycine cleavage system H <=> Lipoylprotein + AMP + Diphosphate (R12433, EC 6.3.1.20). Catalysed by lipoate---protein ligase: lplA.
Dihydrolipoate <=> Dihydrolipoyl-AMP. ATP + Dihydrolipoate <=> Dihydrolipoyl-AMP + Diphosphate (R12434). Catalysed by lipoate---protein ligase: lplA.
Acyl-[acyl-carrier protein] + Malonyl-[acyl-carrier protein] <=> 3-Oxoacyl-[acyl-carrier protein] + CO2 + Acyl-carrier protein (R02768, EC 2.3.1.41). Catalysed by 3-oxoacyl-[acyl-carrier-protein] synthase I: fabB.

## Other genes on the map
cydX (GUC22_18775): cytochrome bd-I ubiquinol oxidase subunit X [K00424; EC 7.1.1.7]
atpB (GUC22_27050): F-type H+-transporting ATPase subunit a [K02108]
atpF (GUC22_27060): F-type H+-transporting ATPase subunit b [K02109]
atpE (GUC22_27055): F-type H+-transporting ATPase subunit c [K02110]
atpA (GUC22_27070): F-type H+/Na+-transporting ATPase subunit alpha [K02111; EC 7.1.2.2, 7.2.2.1]
atpD (GUC22_27080): F-type H+/Na+-transporting ATPase subunit beta [K02112; EC 7.1.2.2, 7.2.2.1]
atpH (GUC22_27065): F-type H+-transporting ATPase subunit delta [K02113]
atpC (GUC22_27085): F-type H+-transporting ATPase subunit epsilon [K02114]
atpG (GUC22_27075): F-type H+-transporting ATPase subunit gamma [K02115]
fucU (GUC22_04900): L-fucose mutarotase [K02431; EC 5.1.3.29]
rfaF (GUC22_00720): lipopolysaccharide heptosyltransferase II [K02843; EC 2.4.99.24]
GUC22_00685: glycosyltransferase [K02844; EC 2.4.1.-]
rfaQ (GUC22_00690): lipopolysaccharide heptosyltransferase III [K02849; EC 2.4.99.25]
ftsI (GUC22_09975): cell division protein FtsI (penicillin-binding protein 3) [K03587; EC 3.4.16.4]
ftsI (GUC22_22580): cell division protein FtsI (penicillin-binding protein 3) [K03587; EC 3.4.16.4]
mtgA (GUC22_02610): peptidoglycan glycosyltransferase [K03814; EC 2.4.99.28]
mrcB (GUC22_22120): penicillin-binding protein 1B [K05365; EC 2.4.99.28, 3.4.16.4]
mrcA (GUC22_01830): penicillin-binding protein 1A [K05366; EC 2.4.99.28, 3.4.16.4]
pbpC (GUC22_06520): penicillin-binding protein 1C [K05367; EC 2.4.99.28]
dacD (GUC22_08835): serine-type D-Ala-D-Ala carboxypeptidase (penicillin-binding protein 5/6) [K07258; EC 3.4.16.4]
dacC (GUC22_17855): serine-type D-Ala-D-Ala carboxypeptidase (penicillin-binding protein 5/6) [K07258; EC 3.4.16.4]
dacA (GUC22_19270): serine-type D-Ala-D-Ala carboxypeptidase (penicillin-binding protein 5/6) [K07258; EC 3.4.16.4]

## Modules complete in this genome
Valine/isoleucine biosynthesis, pyruvate => valine / 2-oxobutanoate => isoleucine (M00019)
Cysteine biosynthesis, serine => cysteine (M00021)
Shikimate pathway, phosphoenolpyruvate + erythrose-4P => chorismate (M00022)
Tryptophan biosynthesis, chorismate => tryptophan (M00023)
Phenylalanine biosynthesis, chorismate => phenylpyruvate => phenylalanine (M00024)
Tyrosine biosynthesis, chorismate => HPP => tyrosine (M00025)
Riboflavin biosynthesis, plants and bacteria, GTP => riboflavin/FMN/FAD (M00125)
Tetrahydrofolate biosynthesis, GTP => THF (M00126)
Fumarate reductase, prokaryotes (M00150)
C10-C20 isoprenoid biosynthesis, bacteria (M00364)
Histidine biosynthesis, PRPP => histidine (M00026)
Ornithine biosynthesis, glutamate => ornithine (M00028)
Thiamine biosynthesis, prokaryotes, AIR (+ DXP/tyrosine) => TMP/TPP (M00127)
De novo purine biosynthesis, PRPP + glutamine => IMP (M00048)
Adenine ribonucleotide biosynthesis, IMP => ADP,ATP (M00049)
Methionine salvage pathway (M00034)
beta-Oxidation, acyl-CoA synthesis (M00086)
Polyamine biosynthesis, arginine => agmatine => putrescine => spermidine (M00133)
GABA biosynthesis, prokaryotes, putrescine => GABA (M00136)
KDO2-lipid A biosynthesis, Raetz pathway, LpxL-LpxM type (M00060)
CMP-KDO biosynthesis, ribulose-5P => CMP-KDO (M00063)
ADP-LDmanHep biosynthesis, sedoheptulose-7P => ADP-LDmanHep (M00064)
Histidine degradation, histidine => N-formiminoglutamate => glutamate (M00045)
NADH:quinone oxidoreductase, prokaryotes (M00144)
Succinate dehydrogenase, prokaryotes (M00149)
Citrate cycle, first carbon oxidation, oxaloacetate => 2-oxoglutarate (M00010)
Citrate cycle, second carbon oxidation, 2-oxoglutarate => oxaloacetate (M00011)
Glyoxylate cycle (M00012)
Glycolysis, core module involving three-carbon compounds (M00002)
Gluconeogenesis, oxaloacetate => fructose-6P (M00003)
PRPP biosynthesis, ribose-5P => PRPP (M00005)
Glycolysis (Embden-Meyerhof pathway), glucose => pyruvate (M00001)
NAD biosynthesis, aspartate => quinolinate => NAD (M00115)
Menaquinone biosynthesis, chorismate (+ polyprenyl-PP) => menaquinol (M00116)
Ubiquinone biosynthesis, prokaryotes, chorismate (+ polyprenyl-PP) => ubiquinol (M00117)
Glutathione biosynthesis, glutamate => glutathione (M00118)
Pantothenate biosynthesis, valine/L-aspartate => pantothenate (M00119)
Pentose phosphate pathway, non-oxidative phase, fructose-6P => ribose-5P (M00007)
Entner-Doudoroff pathway, glucose-6P => glyceraldehyde-3P + pyruvate (M00008)
Proline biosynthesis, glutamate => proline (M00015)
Lysine biosynthesis, succinyl-DAP pathway, aspartate => lysine (M00016)
Methionine biosynthesis, aspartate => homoserine => methionine (M00017)
Threonine biosynthesis, aspartate => homoserine => threonine (M00018)
Coenzyme A biosynthesis, pantothenate => CoA (M00120)
Heme biosynthesis, plants and bacteria, glutamate => heme (M00121)
Cobalamin biosynthesis, cobyrinate a,c-diamide => cobalamin (M00122)
Biotin biosynthesis, pimeloyl-ACP/CoA => biotin (M00123)
Pyridoxal phosphate biosynthesis, erythrose-4P => pyridoxal-P (M00124)
C5 isoprenoid biosynthesis, non-mevalonate pathway (M00096)
Assimilatory sulfate reduction, sulfate => H2S (M00176)
Trans-cinnamate degradation, trans-cinnamate => acetyl-CoA (M00545)
UDP-Glc biosynthesis, Glc => UDP-Glc (M00549)
Ascorbate degradation, ascorbate => D-xylulose-5P (M00550)
Galactonate degradation, De Ley-Doudoroff pathway, galactonate => glycerate-3P (M00552)
Betaine biosynthesis, choline => betaine (M00555)
Glycine cleavage system (M00621)
Galactose degradation, Leloir pathway, galactose => alpha-D-glucose-1P (M00632)
Und-P-alpha-L-Ara4N biosynthesis, UDP-Glc => UDP-L-Ara4FN => Und-P-alpha-L-Ara4N (M00761)
Assimilatory nitrate reduction, nitrate => ammonia (M00531)
UDP-Gal biosynthesis, Gal => UDP-Gal (M00554)
Dissimilatory nitrate reduction, nitrate => ammonia (M00530)
Benzoate degradation, benzoate => catechol / methylbenzoate => methylcatechol (M00551)
Trehalose biosynthesis, D-glucose-1P => trehalose (M00565)
Catechol ortho-cleavage, catechol => 3-oxoadipate (M00568)
Isoleucine biosynthesis, threonine => 2-oxobutanoate => isoleucine (M00570)
Pimeloyl-ACP biosynthesis, BioC-BioH pathway, malonyl-ACP => pimeloyl-ACP (M00572)
F-type ATPase, prokaryotes and chloroplasts (M00157)
Phosphate acetyltransferase-acetate kinase pathway, acetyl-CoA => acetate (M00579)
Leucine biosynthesis, 2-oxoisovalerate => 2-oxoisocaproate (M00432)
Fatty acid biosynthesis, elongation (M00083)
Pyruvate oxidation, pyruvate => acetyl-CoA (M00307)
beta-Oxidation (M00087)
Phosphatidylethanolamine (PE) biosynthesis, PA => PS => PE (M00093)
Arginine biosynthesis, ornithine => arginine (M00844)
Siroheme biosynthesis, glutamyl-tRNA => siroheme (M00846)
Glycogen degradation, glycogen => glucose-6P (M00855)
Glycogen biosynthesis, glucose-1P => glycogen/starch (M00854)
Arginine succinyltransferase pathway, arginine => glutamate (M00879)
Lipoic acid biosynthesis, plants and bacteria, octanoyl-ACP => dihydrolipoyl-E2/H (M00881)
Pyrimidine deoxyribonucleotide biosynthesis, UDP => dTTP (M00938)
Pyrimidine degradation, uracil => 3-hydroxypropanoate (M00939)
Proline degradation, proline => glutamate (M00970)
UDP-GlcNAc biosynthesis, prokaryotes, Fru-6P => UDP-GlcNAc (M00909)
Thiamine salvage pathway, HMP/HET => TMP (M00899)
UDP-MurNAc biosynthesis, Fru-6P => UDP-MurNAc (M00995)
PreQ1 biosynthesis, GTP => 7-Aminomethyl-7-deazaguanine (M00988)
UDP-Galf biosynthesis, UDP-Glc => UDP-Galf (M01004)
dTDP-D-Fuc4NAc biosynthesis, Glc-1P => dTDP-D-Fuc4NAc (M01025)
GDP-Man biosynthesis, Fru-6P => GDP-Man (M01000)
